Pentose phosphate pathway in Salmonella enterica subsp enterica serovar Montevideo str 80959 06
Subsystem of AGORA2 Salmonella enterica subsp enterica serovar Montevideo str 80959 06, a genome-scale metabolic model of Salmonella enterica subsp enterica serovar Montevideo str 80959 06, version 2.01. It holds 28 reactions and 29 genes.

1. 5-dehydro-D-gluconate reductase (5DGLCNR), EC 1.1.1.69
   5-Dehydro-D-gluconate + H+ + NADPH ⇌ D-gluconate + NADP+  (cytosol)
   Genes: SEEM906_RS32070

2. gluconokinase (GNK), EC 2.7.1.12
   ATP + D-gluconate → 6-Phospho-D-gluconate + ADP + H+  (cytosol)
   Genes: SEEM906_RS29635 or SEEM906_RS32080

3. 6-phosphogluconate dehydratase (EDD), EC 4.2.1.12
   6-Phospho-D-gluconate → 2-Dehydro-3-deoxy-D-gluconate 6-phosphate + H2O  (cytosol)
   Genes: 763922.3.2457_2.peg

4. 2-dehydro-3-deoxy-phosphogluconate aldolase (EDA), EC 4.1.2.14
   2-Dehydro-3-deoxy-D-gluconate 6-phosphate → Glyceraldehyde 3-phosphate + Pyruvate  (cytosol)

5. Transaldolase (TALA), EC 2.2.1.2
   Glyceraldehyde 3-phosphate + Sedoheptulose 7-phosphate ⇌ D-Erythrose 4-phosphate + D-Fructose 6-phosphate  (cytosol)
   Genes: 763922.3.1953_41.peg or 763922.3.2872_41.peg or 763922.3.960_41.peg

6. Sedoheptulose 1,7-bisphosphate D-glyceraldehyde-3-phosphate-lyase (FBA3), EC 4.1.2.13
   Sedoheptulose 1,7-bisphosphate ⇌ Dihydroxyacetone phosphate + D-Erythrose 4-phosphate  (cytosol)
   Genes: SEEM906_RS24175 or SEEM906_RS39170

7. Transketolase (TKT2), EC 2.2.1.1
   D-Erythrose 4-phosphate + D-xylulose 5-phosphate(2-) ⇌ D-Fructose 6-phosphate + Glyceraldehyde 3-phosphate  (cytosol)
   Genes: 763922.3.155_42.peg or 763922.3.1590_44.peg or 763922.3.1591_43.peg or 763922.3.959_42.peg

8. Transketolase (TKT1), EC 2.2.1.1
   alpha-D-Ribose 5-phosphate + D-xylulose 5-phosphate(2-) ⇌ Glyceraldehyde 3-phosphate + Sedoheptulose 7-phosphate  (cytosol)
   Genes: 763922.3.155_42.peg or 763922.3.1590_44.peg or 763922.3.1591_43.peg or 763922.3.959_42.peg

9. ATPSedoheptulose 7-phosphate 1-phosphotransferase (PFK_3), EC 2.7.1.11
   ATP + Sedoheptulose 7-phosphate → ADP + H+ + Sedoheptulose 1,7-bisphosphate  (cytosol)
   Genes: SEEM906_RS37210

10. Phosphogluconate Dehydrogenase (GND), EC 1.1.1.351, 1.1.1.44
   6-Phospho-D-gluconate + NADP+ → CO2 + NADPH + D-ribulose 5-phosphate(2-)  (cytosol)
   Genes: 763922.3.2590_18.peg

11. Ribulose 5-Phosphate 3-Epimerase (RPE), EC 5.1.3.1
   D-ribulose 5-phosphate(2-) ⇌ D-xylulose 5-phosphate(2-)  (cytosol)
   Genes: SEEM906_RS37125 or SEEM906_RS29895

12. Ribose-5-Phosphate Isomerase (RPI), EC 5.3.1.6
   alpha-D-Ribose 5-phosphate ⇌ D-ribulose 5-phosphate(2-)  (cytosol)
   Genes: SEEM906_RS24200

13. Deoxyribokinase (DRBK), EC 2.7.1.15
   ATP + 2-deoxy-D-ribose → 2-deoxy-D-ribose 5-phosphate(2-) + ADP + H+  (cytosol)
   Genes: SEEM906_RS29935 or SEEM906_RS39820

14. Deoxyribose-Phosphate Aldolase (DRPA), EC 4.1.2.4
   2-deoxy-D-ribose 5-phosphate(2-) → Acetaldehyde + Glyceraldehyde 3-phosphate  (cytosol)

15. 2-Deoxy-D-Ribose 1-Phosphate 1, 5-Phosphomutase Ec:5.4.2.7 (r0570)
   2-Deoxy-D-ribose 1-phosphate ⇌ 2-deoxy-D-ribose 5-phosphate(2-)  (cytosol)
   Genes: SEEM906_RS32505

16. glucose 6-phosphate dehydrogenase (G6PDH2)
   D-Glucose 6-phosphate + NADP+ → 6-phospho-D-glucono-1,5-lactone + H+ + NADPH  (cytosol)
   Genes: SEEM906_RS35055

17. 6-Phosphogluconolactonase (PGL), EC 3.1.1.31
   6-phospho-D-glucono-1,5-lactone + H2O → 6-Phospho-D-gluconate + H+  (cytosol)
   Genes: 763922.3.2021_32.peg

18. Glucose dehydrogenase (ubiquinone-8 as acceptor), periplasmatic (GLCDepp)
   D-glucose [periplasm] + H2O [periplasm] + Ubiquinone-8 [cytosol] → D-gluconate [periplasm] + H+ [periplasm] + Ubiquinol-8 [cytosol]

19. beta-D-Glucose:quinone 1-oxoreductase (menaquinone) (GNOXmq)
   beta D-glucose + Menaquinone 8 ⇌ Gluconolactone + Menaquinol 8  (cytosol)
   Genes: 763922.3.2099_17.peg or 763922.3.2247_17.peg

20. beta-D-Glucose:quinone 1-oxoreductase (ubiquinone), irreversible (GNOXuqi)
   beta D-glucose + Ubiquinone-8 → Gluconolactone + Ubiquinol-8  (cytosol)
   Genes: 763922.3.2099_17.peg or 763922.3.2247_17.peg

21. L-idonate 5-dehydrogenase (IDOND), EC 1.1.1.264
   5-Dehydro-D-gluconate + H+ + NADH ⇌ L-Idonate + NAD+  (cytosol)
   Genes: SEEM906_RS32075

22. L-indonate 5-dehydrogenase (NADP) (IDOND2), EC 1.1.1.264
   5-Dehydro-D-gluconate + H+ + NADPH → L-Idonate + NADP+  (cytosol)
   Genes: SEEM906_RS32075

23. Phosphopentomutase (PPM), EC 5.4.2.-, 5.4.2.2, 5.4.2.7
   alpha-D-Ribose 1-phosphate ⇌ alpha-D-Ribose 5-phosphate  (cytosol)
   Genes: SEEM906_RS32505

24. Phosphoribosylpyrophosphate Synthetase (PRPPS), EC 2.7.6.1
   ATP + alpha-D-Ribose 5-phosphate ⇌ AMP + H+ + 5-Phospho-alpha-D-ribose 1-diphosphate  (cytosol)
   Genes: SEEM906_RS35570

25. Ribokinase (RBK), EC 2.7.1.15
   ATP + D-ribose → ADP + H+ + alpha-D-Ribose 5-phosphate  (cytosol)
   Genes: SEEM906_RS29935 or SEEM906_RS39820

26. D-Ribulokinase (RBK_D), EC 2.7.1.47
   ATP + D-ribulose → ADP + H+ + D-ribulose 5-phosphate(2-)  (cytosol)
   Genes: SEEM906_RS33715

27. L-ribulokinase (L-ribulose) (RBK_L1), EC 2.7.1.16
   ATP + L-Ribulose → ADP + H+ + L-Ribulose 5-phosphate  (cytosol)
   Genes: SEEM906_RS33715

28. Xylulokinase (XYLK), EC 2.7.1.17
   ATP + D-xylulose → ADP + H+ + D-xylulose 5-phosphate(2-)  (cytosol)
   Genes: SEEM906_RS39980

Genes: SEEM906_RS32070, SEEM906_RS29935, SEEM906_RS39820, 763922.3.2457_2.peg, SEEM906_RS24175, SEEM906_RS39170, SEEM906_RS35055, 763922.3.2590_18.peg, SEEM906_RS29635, SEEM906_RS32080, 763922.3.2099_17.peg, 763922.3.2247_17.peg, SEEM906_RS32075, SEEM906_RS37210, 763922.3.2021_32.peg, SEEM906_RS32505, SEEM906_RS35570, SEEM906_RS33715, SEEM906_RS37125, SEEM906_RS29895, SEEM906_RS24200, 763922.3.1953_41.peg, 763922.3.2872_41.peg, 763922.3.960_41.peg, 763922.3.155_42.peg, 763922.3.1590_44.peg, 763922.3.1591_43.peg, 763922.3.959_42.peg, SEEM906_RS39980